bg11-EX_photon_e:127.48-EX_fe2_e:6.61eminus05-EX_fe3_e:6.02eminus05-deletion_IsiA_28h_mv_30Context_Model (extrevaro/e-merlin): Transport, Inner Membrane
Organism: an organism or community that the file does not name
5 reactions and 16 genes.
The model file names no subsystems; reactions are grouped by the subsystem or pathway that their identifiers have in BiGG, VMH, KEGG or MetaCyc, so a group may be only a fragment of its pathway.

1. Copper transport via ABC system (periplasm) (CUabcpp), EC 3.6.3.4
   H2O [cytosol] + ATP C10H12N5O13P3 [cytosol] + Copper [periplasm] → ADP C10H12N5O10P2 [cytosol] + H+ [cytosol] + Phosphate [cytosol] + Copper [cytosol]
   Genes: SGL_RS05435 or SGL_RS12475

2. Nitrate transport via ABC system (periplasm) (NO3abcpp), EC 3.6.3.26
   H2O [cytosol] + ATP C10H12N5O13P3 [cytosol] + Nitrate [periplasm] → ADP C10H12N5O10P2 [cytosol] + H+ [cytosol] + Phosphate [cytosol] + Nitrate [cytosol]
   Genes: (SGL_RS05565 and SGL_RS05570 and SGL_RS06585 and SGL_RS06595) or (SGL_RS05565 and SGL_RS06585 and SGL_RS06590 and SGL_RS06595) or (SGL_RS05570 and SGL_RS06580 and SGL_RS06585 and SGL_RS06595) or (SGL_RS06580 and SGL_RS06585 and SGL_RS06590 and SGL_RS06595) or (SGL_RS05565 and SGL_RS05570 and SGL_RS05575 and SGL_RS06585 and SGL_RS15515) or (SGL_RS05565 and SGL_RS05575 and SGL_RS06585 and SGL_RS06590 and SGL_RS15515) or (SGL_RS05570 and SGL_RS05575 and SGL_RS06580 and SGL_RS06585 and SGL_RS15515) or (SGL_RS05575 and SGL_RS06580 and SGL_RS06585 and SGL_RS06590 and SGL_RS15515)

3. Manganese (Mn+2) transport in via proton symport (periplasm) (MNt2pp)
   H+ [periplasm] + Manganese [periplasm] → H+ [cytosol] + Manganese [cytosol]
   Genes: SGL_RS08810 and SGL_RS08815 and SGL_RS08820

4. H2O transport via diffusion (periplasm) (H2Otpp)
   H2O [periplasm] ⇌ H2O [cytosol]
   Genes: SGL_RS08525

5. Calcium transport via ABC system (periplasm) (CA2abcpp), EC 3.6.3, 3.6.3.8
   H2O [cytosol] + ATP C10H12N5O13P3 [cytosol] + Calcium [periplasm] → ADP C10H12N5O10P2 [cytosol] + H+ [cytosol] + Phosphate [cytosol] + Calcium [cytosol]
   Genes: SGL_RS08700 or SGL_RS16270

Genes: SGL_RS05435, SGL_RS12475, SGL_RS05565, SGL_RS05570, SGL_RS06585, SGL_RS06595, SGL_RS06590, SGL_RS06580, SGL_RS05575, SGL_RS15515, SGL_RS08810, SGL_RS08815, SGL_RS08820, SGL_RS08525, SGL_RS08700, SGL_RS16270